Transport, Outer Membrane in an organism or community that the file does not name
Subsystem of SRR9205890.asm1 (Gibbons-Lab/2021_microbiome_course_data), a genome-scale metabolic model of an organism or community that the file does not name. It holds 39 reactions and 10 genes.
The model file names no subsystems; reactions are grouped by the subsystem or pathway that their identifiers have in BiGG, VMH, KEGG or MetaCyc, so a group may be only a fragment of its pathway.

1. 1,4-alpha-D-glucan transport via diffusion (extracellular to periplasm) irreversible (14GLUCANtexi), EC 2.4.1.161
   1,4-alpha-D-glucan [extracellular space] => 1,4-alpha-D-glucan [periplasm]

2. 2 5 diketo D gluconate transport via diffusion  extracellular to periplasm (25DKGLCNtex)
   2,5-diketo-D-gluconate [extracellular space] <=> 2,5-diketo-D-gluconate [periplasm]

3. Ketogluconate transport via diffusion  extracellular to periplasm (2DHGLCNtex)
   2-Dehydro-D-gluconate [extracellular space] <=> 2-Dehydro-D-gluconate [periplasm]

4. 3-methylbutanoic acid transport via diffusion (extracellular to periplasm) (3MBtex)
   3-Methylbutanoic acid [extracellular space] <=> 3-Methylbutanoic acid [periplasm]

5. Protocatechuate outher membrane transport (3_4DHBZt2)
   3,4-Dihydroxybenzoate [extracellular space] <=> 3,4-Dihydroxybenzoate [periplasm]

6. 4 Oxopentanoate transport via diffusion (4OXPTNtex)
   4 Oxopentanoate [extracellular space] <=> 4 Oxopentanoate [periplasm]

7. Ampicilin transport  extracellular (APCtex)
   Ampicillin [extracellular space] <=> Ampicillin [periplasm]

8. L Carnosine transport via diffusion  extracellular to periplasm (CARNtex)
   L-Carnosine [extracellular space] <=> L-Carnosine [periplasm]

9. Chloramphenicol transport via TolC system (CMtpp)
   Chloramphenicol [periplasm] + H+ [periplasm] => Chloramphenicol [extracellular space] + H+ [cytosol]
   Genes: k141_53_62 or (k141_10_188 and k141_35_347) or (k141_10_188 and k141_10_189 and k141_28_97)

10. Co transport via diffusion (extracellular to periplasm) (COt_1)
   Carbon monoxide [extracellular space] <=> Carbon monoxide [periplasm]
   Genes: none (spontaneous)

11. Doxorubicin transport via TolC system (DOXRBCNtpp)
   Doxorubicin [periplasm] + H+ [periplasm] => Doxorubicin [extracellular space] + H+ [cytosol]
   Genes: k141_10_188 and k141_35_347

12. Ferric-dicitrate transport via ton system (extracellular) (FE3DCITtonex)
   Fe(III)dicitrate [extracellular space] + H+ [periplasm] => Fe(III)dicitrate [periplasm] + H+ [cytosol]
   Genes: k141_11_213

13. Fe-enterobactin transport via ton system (extracellular) (FEENTERtonex)
   Fe-enterobactin [extracellular space] + H+ [periplasm] => Fe-enterobactin [periplasm] + H+ [cytosol]
   Genes: k141_28_383 or k141_40_105

14. Fusidic acid transport via TolC system (FUSAtpp)
   Fusidic acid [periplasm] + H+ [periplasm] => Fusidic acid [extracellular space] + H+ [cytosol]
   Genes: k141_10_188 and k141_35_347

15. Heptanoate transport via diffusion  extracellular to periplasm (HPAtexi)
   Heptanoate [extracellular space] => Heptanoate [periplasm]

16. MaltoseMaltotriose transport via diffusion (extracellular to periplasm) irreversible (MALTtexi)
   Maltose [extracellular space] => Maltose [periplasm]

17. 1-O-methyl-Beta-D-glucuronate via diffusion (extracellular) (METGLCURtex)
   1-O-methyl-Beta-D-glucuronate [extracellular space] <=> 1-O-methyl-Beta-D-glucuronate [periplasm]

18. M xylene  outer membrane porin transport (M_Xylt1)
   M-Xylene [extracellular space] <=> M-Xylene [periplasm]

19. Nitrogen exchange, diffusion (extra-organism to periplasm) (N2tex)
   Nitrogen [extracellular space] <=> Nitrogen [periplasm]

20. 7 Phenylheptanoic acid transport via diffusion  extracellular to periplasm (PHEHPAtexi)
   7 Phenylheptanoic acid [extracellular space] => 7 Phenylheptanoic acid [periplasm]

21. 6 Phenylhexanoic transport via diffusion  extracellular to periplasm (PHEHXAtexi)
   6 Phenylhexanoic acid [extracellular space] => 6 Phenylhexanoic acid [periplasm]

22. 8 Phenyloctanoic acid transport via diffusion  extracellular to periplasm (PHEOCTAtexi)
   8 Phenyloctanoic acid [extracellular space] => 8 Phenyloctanoic acid [periplasm]

23. 5 Phenylvaleric acid transport via diffusion  extracellular to periplasm (PHEPTtexi)
   5 phenylvaleric acid [extracellular space] => 5 phenylvaleric acid [periplasm]

24. Pentanoate transport via diffusion (extracellular to periplasm) (PTAtex)
   Pentanoate [extracellular space] <=> Pentanoate [periplasm]

25. P xylene  outer membrane porin transport (P_Xylt1)
   P-methyltoluene [extracellular space] <=> P-methyltoluene [periplasm]

26. R 3 Hydroxy acid transport diffusion C70  extracellular to periplasm (RHA70tex)
   3 hydroxyheptanoic acid [periplasm] <=> 3 hydroxyheptanoic acid [extracellular space]

27. R 3 Hydroxyphenyl acid transport diffusion C50  extracellularperiplasm (RHAP50tex)
   3 Hydroxy 5 phenylpentanoic acic [periplasm] <=> 3 Hydroxy 5 phenylpentanoic acic [extracellular space]

28. R 3 Hydroxyphenyl acid transport diffusion C60  extracellularperiplasm (RHAP60tex)
   3 Hydroxy 6 phenylhexanoic acid [periplasm] <=> 3 Hydroxy 6 phenylhexanoic acid [extracellular space]

29. R 3 Hydroxyphenyl acid transport diffusion C70  extracellularperiplasm (RHAP70tex)
   3 Hydroxy 7 phenylheptanoic acid [periplasm] <=> 3 Hydroxy 7 phenylheptanoic acid [extracellular space]

30. R 3 Hydroxyphenyl acid transport diffusion C80  extracellularperiplasm (RHAP80tex)
   3 Hydroxy 8 phenyloctanoic acid [periplasm] <=> 3 Hydroxy 8 phenyloctanoic acid [extracellular space]

31. Salmochelin S4 Fe III transport via ton system extracellular (SALCHS4FEtonex)
   H+ [periplasm] + Salmochelin-S4-Fe-III [extracellular space] => H+ [cytosol] + Salmochelin-S4-Fe-III [periplasm]
   Genes: k141_11_42 or k141_28_383 or k141_40_105

32. Siroheme ton dependend transport system  extracellular to periplasm (SHEMEtonex)
   H+ [periplasm] + Siroheme [extracellular space] => H+ [cytosol] + Siroheme [periplasm]
   Genes: k141_15_31

33. Trinitrotoluene transport via diffusion  extracellular to periplasm  irreversible (TNTtex)
   2 4 6 Trinitrotoluene [extracellular space] => 2 4 6 Trinitrotoluene [periplasm]

34. Toluene  outer membrane porin transport (TOLtex)
   Toluene [extracellular space] <=> Toluene [periplasm]

35. Tetracycline transport via TolC system (TTRCYCtpp)
   H+ [periplasm] + Tetracycline [periplasm] => H+ [cytosol] + Tetracycline [extracellular space]
   Genes: k141_53_62 or (k141_10_188 and k141_35_347) or (k141_10_188 and k141_10_189 and k141_28_97)

36. Novobiocin transport via diffusion (extracellular to periplasm) (NOVBCNtex)
   Novobiocin [extracellular space] <=> Novobiocin [periplasm]
   Genes: none (spontaneous)

37. Novobiocin transport via TolC system (NOVBCNtpp)
   H+ [periplasm] + Novobiocin [periplasm] => H+ [cytosol] + Novobiocin [extracellular space]
   Genes: k141_10_188 and k141_35_347

38. Protoheme transport irreversible out via diffusion (periplasm to extracellular) (PHEMEtiex)
   Protoheme [periplasm] => Protoheme [extracellular space]

39. Heme ton dependend transport system  extracellular to periplasm (PHEMEtonex)
   H+ [periplasm] + Protoheme [extracellular space] => H+ [cytosol] + Protoheme [periplasm]
   Genes: k141_15_31

Genes: k141_53_62, k141_10_188, k141_35_347, k141_10_189, k141_28_97, k141_11_213, k141_28_383, k141_40_105, k141_15_31, k141_11_42